iSB619-kegg (desmondlun/MOST): Nitrogen Metabolism
Organism: Staphylococcus aureus subsp. aureus N315
8 reactions and 10 genes.

1. L-asparaginase (ASNN), EC 3.5.1.1
   L-Asparagine + H2O → L-Aspartate + Ammonium  (cytosol)
   Genes: SA1310

2. Carbamate kinase (CBMK), EC 2.7.2.2
   ATP + CO2 + Ammonium → ADP + Carbamoyl phosphate + 2 H+  (cytosol)
   Genes: SA1013 or SA2425

3. nitrite reductase (NADH) (NTRIRx), EC 1.7.1.4
   4 H+ + 3 NADH + Nitrite → H2O + 3 NAD+ + Ammonium hydroxide  (cytosol)
   Genes: (SA2188) and (SA2187)

4. NH4OH dissociation (NH4OHDs)
   H+ + Ammonium hydroxide ⇌ H2O + Ammonium  (cytosol)

5. nitrite reductase (NADPH) (NTRIRy), EC 1.7.1.4
   4 H+ + 3 NADPH + Nitrite → H2O + 3 NADP+ + Ammonium hydroxide  (cytosol)
   Genes: (SA2188) and (SA2187)

6. glutamine synthetase (GLNS), EC 6.3.1.2
   ATP + L-Glutamate + Ammonium → ADP + L-Glutamine + H+ + Phosphate  (cytosol)
   Genes: SA1150

7. glutamate synthase (NADH2) (GLUSx), EC 1.4.1.14
   2-Oxoglutarate + L-Glutamine + H+ + NADH → 2 L-Glutamate + NAD+  (cytosol)
   Genes: (SA2248 or SA0430) and (SA0431)

8. glutamate dehydrogenase (NAD) (GLUDx), EC 1.4.1.2
   L-Glutamate + H2O + NAD+ → 2-Oxoglutarate + H+ + NADH + Ammonium  (cytosol)
   Genes: SA0819

Genes: SA1310, SA1013, SA2425, SA1150, SA0819, SA2248, SA0430, SA0431, SA2188, SA2187